iPfu, Genome-scale metabolic model of Pyrococcus furiosus Strain DSM 3638 (zhanglab/GEM-iPfu): Reactions with no subsystem
Organism: an organism or community that the file does not name
113 reactions and 87 genes.

1. GAM_biomass
   0.01338 Biomass + H2O + ATP => ADP + Phosphate  (cytosol)
   Note: "GAM calibrated as 74.73 mmol ATP/gCDW. Calculate the coefficient on Biomass in this equation as 1/74.73"

2. nongrowth associated ATP maintenance (NGAM)
   H2O + ATP => ADP + Phosphate  (cytosol)
   Evidence: PMID 28133437
   Note: "In absence of measurements for the NGAM, it is often assumed to be some fraction of the GAM (for example, 2.5% the GAM reaction in the 2006 M. barkeri model by Feist et al.)."

3. Pyruvate ferredoxin oxidoreductase (POR) (POR_acetaldehyde), EC 1.2.7.1, 1.2.7.11
   Pyruvate (Pyr) => CO2 + Acetaldehyde  (cytosol)
   Genes: PF0971 and PF0967 and PF0966 and PF0965
   Evidence: PMID 9275170
   Note: "Pfu native POR also catalyzes a CoA-dependent, anaerobic, nonoxidative decarboxylation of pyruvate to acetaldehyde and CO2, as shown in the reference (PMID 9275170). This activity did not require the addition of Fd."

4. ADP:ATP adenylyltransferase (R00126), EC 2.7.7.53
   ATP + ADP => Phosphate + P1,P4-Bis(5'-adenosyl)tetraphosphate  (cytosol)
   Genes: PF0008

5. UDP-glucose:glycogen 4-alpha-D-glucosyltransferase (R00292_zws), EC 2.4.1.11, 2.4.1.242
   H2O + 4 UDPglucose => 4 UDP + Amylose(n=4)  (cytosol)
   Genes: PF2044

6. 1,4-alpha-D-Glucan:1,4-alpha-D-glucan 6-alpha-D-(1,4-alpha-D-glucano)-transferase (R02110_zws), EC 2.4.1.18
   2 Amylose(n=4) => H2O + Starch (n=4)  (cytosol)
   Genes: PF1393

7. Alpha-amylase (R02112_zws), EC 3.2.1.1
   3 H2O + Starch (n=4) => 4 Maltose  (cytosol)
   Genes: PF0477
   Evidence: PMID 9195939
   Note: "this reaction is simplified by removing the compound dextrin (C00721), from starch to maltose."

8. UDP-N-acetyl-D-glucosamine 2-epimerase (R00420), EC 5.1.3.14
   UDP-N-acetyl-D-glucosamine <=> UDP-N-acetyl-D-mannosamine  (cytosol)
   Genes: PF1630

9. UDP-N-acetyl-alpha-D-mannosamine:NAD+ 6-oxidoreductase (R03317), EC 1.1.1.336
   H2O + 2 NAD + UDP-N-acetyl-D-mannosamine <=> 2 NADH + 2 Proton (H+) + UDP-N-acetyl-D-mannosaminouronate (UDP_ManNAcA)  (cytosol)
   Genes: PF1631

10. glycine synthase (R01221), EC 1.4.4.2, 1.8.1.4, 2.1.2.10
   NAD + L-Glycine (Gly-L) + 5,6,7,8-Tetrahydrofolate (THF) <=> NADH + CO2 + Ammonia + Proton (H+) + 5,10-Methylenetetrahydrofolate (MLTHF)  (cytosol)
   Genes: PF1492 or (PF1999 and PF2000)
   Evidence: PMID 18941301
   Note: "Set this reaction reversible based on PMID 18941301"

11. S-Aminomethyldihydrolipoylprotein:(6S)-tetrahydrofolate aminomethyltransferase (ammonia-forming) (R02300_H), EC 2.1.2.10
   Proton (H+) + Folinic acid <=> H2O + 5,10-Methenyltetrahydrofolate  (cytosol)
   Genes: PF1341

12. phosphoribosylglycinamide formyltransferase (R04326), EC 2.1.2.2
   H2O + 5,10-Methenyltetrahydrofolate + N1-(5-Phospho-D-ribosyl)glycinamide (GAR) => Proton (H+) + 5,6,7,8-Tetrahydrofolate (THF) + N2-Formyl-N1-(5-phospho-D-ribosyl)glycinamide (FGAR)  (cytosol)
   Genes: PF0430

13. Archaeal ketopantoate reductase (KPR) (R02472_zws), EC 1.1.1.169
   NADH + Proton (H+) + 2-Dehydropantoate (DHPA) <=> NAD + (R)-Pantoate (Pant)  (cytosol)
   Genes: PF1396
   Evidence: PMID 23941541
   Note: "change NADP(H) to NAD(H) based on literature"

14. 5,10-methylenetetrahydrofolate,NADPH:dUMP C-methyltransferase (R06613), EC 2.1.1.148
   NADPH + Proton (H+) + 5,10-Methylenetetrahydrofolate (MLTHF) + dUMP <=> NADP + 5,6,7,8-Tetrahydrofolate (THF) + dTMP  (cytosol)
   Genes: PF0540
   Evidence: PMID 12029065

15. S-aminomethyldihydrolipoylprotein:(6S)-tetrahydrofolate aminomethyltransferase (ammonia-forming) (R04125), EC 2.1.2.10
   5,6,7,8-Tetrahydrofolate (THF) + S-Aminomethyldihydrolipoylprotein <=> Ammonia + 5,10-Methylenetetrahydrofolate (MLTHF) + Dihydrolipoylprotein  (cytosol)
   Genes: PF1341

16. 3-methyl-2-oxobutanoate:ferredoxin oxidoreductase (VOR) (R07160_H), EC 1.2.7.7
   Coenzyme A (CoA) + 2 Oxidized ferredoxin (2[4Fe-4S]) (Fdox) + 2-Oxoisovalerate (OxoIV) <=> CO2 + 2 Proton (H+) + 2 Reduced ferredoxin (2[4Fe-4S]) (Fdred) + Isobutyryl-CoA (ibcoa)  (cytosol)
   Genes: PF0970 and PF0969 and PF0968
   Evidence: PMID 25157082

17. Inosine monophosphate dehydrogenase (IMPDH) (R08240), EC 1.1.1.205
   H2O + NAD + 6-Thioinosine-5'-monophosphate <=> NADH + Proton (H+) + 6-Thioxanthine 5'-monophosphate  (cytosol)
   Genes: PF0285
   Evidence: PMID 8890736

18. 4-methyl-2-oxopentanoate:ferredoxin oxidoreductase (VOR) (R08566_H), EC 1.2.7.7
   Coenzyme A (CoA) + 2 Oxidized ferredoxin (2[4Fe-4S]) (Fdox) + 4-Methyl-2-oxopentanoate <=> CO2 + 2 Proton (H+) + 2 Reduced ferredoxin (2[4Fe-4S]) (Fdred) + Isovaleryl-CoA (IvCoA)  (cytosol)
   Genes: PF0970 and PF0969 and PF0968
   Evidence: PMID 25157082

19. (S)-3-methyl-2-oxopentanoate:ferredoxin oxidoreductase (VOR) (R08567_H), EC 1.2.7.7
   Coenzyme A (CoA) + 2 Oxidized ferredoxin (2[4Fe-4S]) (Fdox) + (S)-3-Methyl-2-oxopentanoate (OxoIC) <=> CO2 + 2 Proton (H+) + 2 Reduced ferredoxin (2[4Fe-4S]) (Fdred) + (S)-2-Methylbutanoyl-CoA (mbcoa)  (cytosol)
   Genes: PF0970 and PF0969 and PF0968
   Evidence: PMID 25157082

20. GTP 3,8-cyclase [(8S)-3,8-cyclo-7,8-dihydroguanosine 5-triphosphate-forming] (R09394_zws), EC 4.1.99.22
   NADH + S-Adenosyl-L-methionine (SAM) + GTP + Proton (H+) <=> NAD + L-Methionine (Met-L) + 5'-Deoxyadenosine + (8S)-3',8-Cyclo-7,8-dihydroguanosine 5'-triphosphate  (cytosol)
   Genes: PF0090

21. dethiobiotin:sulfur sulfurtransferase (R01078_zws), EC 2.8.1.6
   2 S-Adenosyl-L-methionine (SAM) + Hydrogen sulfide + Dethiobiotin <=> 2 L-Methionine (Met-L) + Biotin + 2 5'-Deoxyadenosine  (cytosol)
   Genes: PF0144

22. 5-Methyltetrahydropteroyltri-L-glutamate:L-homocysteine S-methyltransferase (R04405), EC 2.1.1.14
   L-Homocysteine + 5-Methyltetrahydropteroyltri-L-glutamate <=> L-Methionine (Met-L) + Tetrahydropteroyltri-L-glutamate  (cytosol)
   Genes: PF1269

23. Protein-glycine,dihydroflavodoxin:S-adenosyl-L-methionine oxidoreductase (S-adenosyl-L-methionine cleaving) (R04710), EC 1.97.1.4
   S-Adenosyl-L-methionine (SAM) + Dihydroflavodoxin + Protein glycine <=> L-Methionine (Met-L) + 5'-Deoxyadenosine + Flavodoxin semiquinone + Protein glycin-2-yl radical  (cytosol)
   Genes: PF1972 or PF1397

24. 5-methyltetrahydropteroyltri-L-glutamate:L-selenohomocysteine Se-methyltransferase (R09365), EC 2.1.1.13, 2.1.1.14
   5-Methyltetrahydropteroyltri-L-glutamate + Selenohomocysteine <=> Tetrahydropteroyltri-L-glutamate + L-Selenomethionine  (cytosol)
   Genes: PF1269

25. (8S)-3,8-cyclo-7,8-dihydroguanosine 5-triphosphate lyase (cyclic pyranopterin phosphate-forming) (R11372), EC 4.6.1.17
   H2O + (8S)-3',8-Cyclo-7,8-dihydroguanosine 5'-triphosphate <=> Diphosphate + Cyclic pyranopterin phosphate  (cytosol)
   Genes: PF1854

26. thiocarboxylated molybdopterin synthase:cyclic pyranopterin phosphate sulfurtransferase (R09395), EC 2.8.1.12
   2 Thiocarboxy-[sulfur-carrier protein] + Cyclic pyranopterin phosphate <=> Molybdopterin + 2 Sulfur-carrier protein  (cytosol)
   Genes: PF0100

27. ATP:molybdopterin adenylyltransferase (R09726), EC 2.7.7.75
   ATP + Molybdopterin <=> Diphosphate + Adenylated molybdopterin  (cytosol)
   Genes: PF0372

28. adenylyl-molybdopterin:molybdate molybdate transferase (AMP-forming) (R09735), EC 2.10.1.1
   Molybdate + Adenylated molybdopterin <=> H2O + AMP + Molybdoenzyme molybdenum cofactor  (cytosol)
   Genes: PF0542 or PF1783

29. GTP:molybdenum cofactor guanylyltransferase (R11581), EC 2.7.7.77
   GTP + Molybdoenzyme molybdenum cofactor <=> Diphosphate + Guanylyl molybdenum cofactor  (cytosol)
   Genes: PF0618

30. ATP:L-threonyl,bicarbonate adenylyltransferase (R10463), EC 2.7.7.87
   ATP + Proton (H+) + L-Threonine (Thr-L) + Bicarbonate <=> H2O + Diphosphate + L-Threonylcarbamoyladenylate  (cytosol)
   Genes: PF0306

31. L-aspartate semialdehyde sulfurtransferase (AsaST) (RXN_19380)
   2 Proton (H+) + 2 Reduced ferredoxin (2[4Fe-4S]) (Fdred) + Hydrogen sulfide + L-Aspartate 4-semialdehyde => H2O + 2 Oxidized ferredoxin (2[4Fe-4S]) (Fdox) + L-Homocysteine  (cytosol)
   Genes: PF0321 and PF0205
   Evidence: PMID 25938369, 25315403
   Note: "Constrained to Homocysteine-producing direction to remove loop producing H2S, this change is consistent with its biological function (pmid:25938369)"

32. Pyruvate ferredoxin oxidoreductase (POR) (R01196), EC 1.2.7.1, 1.2.7.11
   Coenzyme A (CoA) + Pyruvate (Pyr) + 2 Oxidized ferredoxin (2[4Fe-4S]) (Fdox) => CO2 + Acetyl-CoA (AcCoA) + 2 Proton (H+) + 2 Reduced ferredoxin (2[4Fe-4S]) (Fdred)  (cytosol)
   Genes: PF0971 and PF0967 and PF0966 and PF0965
   Evidence: PMID 8380721, 9585549

33. asp_ionization
   L-Aspartic acid (Asp-L) <=> Proton (H+) + L-Aspartate  (cytosol)

34. glu_ionization
   L-Glutamic acid (Glu-L) <=> Proton (H+) + L-Glutamate  (cytosol)

35. none-enzymatic reaction of CO2 to HCO3- (hco3)
   H2O + CO2 <=> Proton (H+) + Bicarbonate  (cytosol)

36. Ionization of NH4+ (nh4)
   Ammonium <=> Ammonia + Proton (H+)  (cytosol)

37. 4-methylthio-2-oxobutanoate:ferredoxin oxidoreductase (VOR) (vor4), EC 1.2.7.7
   Coenzyme A (CoA) + 2 Oxidized ferredoxin (2[4Fe-4S]) (Fdox) + 4-Methylthio-2-oxobutanoic acid <=> CO2 + 2 Proton (H+) + 2 Reduced ferredoxin (2[4Fe-4S]) (Fdred) + 3-(Methylthio)propanoyl-CoA  (cytosol)
   Genes: PF0970 and PF0969 and PF0968
   Evidence: PMID 24163338

38. ATP:carbamate phosphotransferase (R00150), EC 2.7.2.2
   ATP + Bicarbonate + Ammonium <=> H2O + ADP + Carbamoyl phosphate (Cbp)  (cytosol)
   Genes: PF0676
   Note: "revised formula to use bicarbonate, matching KEGG annotation (was previously using CO2)"

39. GTP 7,8-8,9-dihydrolase (diphosphate-forming) (R00425), EC 3.5.4.25
   3 H2O + GTP => Diphosphate + Formate (For) + 2,5-Diamino-6-(5-phospho-D-ribosylamino)pyrimidin-4(3H)-one  (cytosol)
   Genes: PF0064

40. D-ribulose 5-phosphate formate-lyase (L-3,4-dihydroxybutan-2-one 4-phosphate-forming) (R07281), EC 4.1.99.12
   D-Ribulose 5-phosphate (Ru5P) <=> Formate (For) + L-3,4-Dihydroxybutan-2-one 4-phosphate  (cytosol)
   Genes: PF0064

41. GTP:formate 2-oxidoreductase (R11633), EC 1.1.98.6
   GTP + Formate (For) => H2O + CO2 + dGTP  (cytosol)
   Genes: PF1971

42. ATP:formate 2-oxidoreductase (R11634), EC 1.1.98.6
   ATP + Formate (For) => H2O + CO2 + dATP  (cytosol)
   Genes: PF1971

43. UTP:formate 2-oxidoreductase (R11635), EC 1.1.98.6
   Formate (For) + UTP => H2O + CO2 + dUTP  (cytosol)
   Genes: PF1971

44. CTP:formate 2-oxidoreductase (R11636), EC 1.1.98.6
   Formate (For) + CTP => H2O + CO2 + dCTP  (cytosol)
   Genes: PF1971

45. dCTP aminohydrolase (R02325), EC 3.5.4.13
   H2O + dCTP => Ammonia + dUTP  (cytosol)
   Genes: PF1996

46. 5-amino-6-(D-ribitylamino)uracil butanedionetransferase (R04457), EC 2.5.1.78
   5-Amino-6-(1-D-ribitylamino)uracil + L-3,4-Dihydroxybutan-2-one 4-phosphate => 2 H2O + Phosphate + 6,7-Dimethyl-8-(D-ribityl)lumazine  (cytosol)
   Genes: PF0063

47. 6,7-Dimethyl-8-(1-D-ribityl)lumazine:6,7-dimethyl-8-(1-D-ribityl)lumazine 2,3-butanediyltransferase (R00066), EC 2.5.1.9
   2 6,7-Dimethyl-8-(D-ribityl)lumazine <=> Riboflavin + 5-Amino-6-(1-D-ribitylamino)uracil  (cytosol)
   Genes: PF0062

48. Archaeal GTP-dependent phosphoenolpyruvate carboxykinase (PCK) (R00431), EC 4.1.1.32
   Oxaloacetate (Oaa) + GTP <=> CO2 + GDP + Phosphoenolpyruvate (PEP)  (cytosol)
   Genes: PF0289
   Evidence: PMID 15231795

49. Aspartate racemase (AspR) (R00491), EC 5.1.1.13
   L-Aspartic acid (Asp-L) <=> D-Aspartate  (cytosol)
   Genes: PF1675 or PF0980
   Evidence: PMID 25963389

50. sarcosine:oxygen oxidoreductase (demethylating) (R00610), EC 1.5.3.1
   H2O + O2 + Sarcosine <=> Hydrogen peroxide + L-Glycine (Gly-L) + Formaldehyde (FA)  (cytosol)
   Genes: PF1245

51. glycine:lipoylprotein oxidoreductase (decarboxylating and acceptor-aminomethylating) (R03425), EC 1.4.4.2
   L-Glycine (Gly-L) + Lipoylprotein <=> CO2 + S-Aminomethyldihydrolipoylprotein  (cytosol)
   Genes: PF1999 and PF2000

52. N2-Acetyl-L-ornithine amidohydrolase (R00669), EC 3.5.1.14, 3.5.1.16
   H2O + N2-Acetyl-L-ornithine <=> Acetate + L-Ornithine (Orn)  (cytosol)
   Genes: PF1185

53. N-acetyl-L-citrulline amidohydrolase (R09107), EC 3.5.1.16
   H2O + N-Acetyl-L-citrulline <=> Acetate + L-Citrulline (Clt)  (cytosol)
   Genes: PF1185

54. Non-enzymatic acetate transporter (TP_ace)
   Acetate [cytosol] <=> Acetate [extracellular space]
   Note: "based on the experimental measurement, acetate is one of the potential products during the fermentation."

55. Soluble hydrogenase II (SHII) (R00700), EC 1.12.1.2, 1.12.1.5
   NAD + Hydrogen => NADH + Proton (H+)  (cytosol)
   Genes: PF1332 and PF1331 and PF1330 and PF1329
   Evidence: PMID 26543406, 22557999, 28295726
   Note: "SHI and SHII utilize NADP(H) and NAD(H) as electron carriers, respectively, and while their functions have not been established, it is assumed that they can recycle some of the H2 produced by MBH under the appropriate growth conditions (pmid:26543406). So make SHI and SHII as bi-directional reaction."

56. (R)-Methylmalonyl-CoA CoA-carbonylmutase (R00833), EC 5.4.99.2
   (R)-Methylmalonyl-CoA (RMmCoA) <=> Succinyl-CoA (SucCoA)  (cytosol)
   Genes: PF1477 and PF1946

57. ATP:glycerol 3-phosphotransferase (R00847), EC 2.7.1.30
   ATP + Glycerol => ADP + sn-Glycerol 3-phosphate  (cytosol)
   Genes: PF2004

58. sn-Glycerol-3-phosphate:(acceptor) 2-oxidoreductase (R00848), EC 1.1.5.3
   Flavin adenine dinucleotide oxidized (FAD) + sn-Glycerol 3-phosphate <=> Dihydroxyacetone phosphate (DHAP) + Flavin adenine dinucleotide reduced (FADH2)  (cytosol)
   Genes: PF2005

59. UMP:diphosphate phospho-alpha-D-ribosyltransferase (R00966), EC 2.4.2.9
   Diphosphate + UMP <=> Uracil + 5-Phospho-alpha-D-ribose 1-diphosphate (PRPP)  (cytosol)
   Genes: PF1241

60. Non-enzymatic uracil transporter (TP_uracil)
   Uracil [cytosol] <=> Uracil [extracellular space]
   Evidence: PMID 21317259
   Note: "based on the experimental measurement, when added uracil into the medium Pfu can use it"

61. 1-(5-Phosphoribosyl)-5-amino-4-imidazolecarboxamide:pyrophosphate phosphoribosyltransferase (R04378), EC 2.4.2.7
   Diphosphate + 5-Amino-1-(5-Phospho-D-ribosyl)imidazole-4-carboxamide <=> 5-Phospho-alpha-D-ribose 1-diphosphate (PRPP) + 5-Amino-4-imidazolecarboxyamide  (cytosol)
   Genes: PF1735

62. 1-aminocyclopropane-1-carboxylate aminohydrolase (isomerizing) (R00997), EC 3.5.99.7
   H2O + 1-Aminocyclopropane-1-carboxylate <=> Ammonia + 2-Oxobutanoate  (cytosol)
   Genes: PF0010

63. Maleate cis-trans-isomerase (R01087), EC 5.2.1.1
   Maleic acid <=> Fumarate  (cytosol)
   Genes: PF1344

64. APS:ATP adenylyltransferase (R01618), EC 2.7.7.53
   ATP + Adenosine 5'-phosphosulfate => Sulfate + P1,P4-Bis(5'-adenosyl)tetraphosphate  (cytosol)
   Genes: PF0008

65. ATP:L-homoserine O-phosphotransferase (R01771), EC 2.7.1.39
   ATP + L-Homoserine => ADP + O-Phospho-L-homoserine  (cytosol)
   Genes: PF1054

66. O-phospho-L-homoserine phosphate-lyase (R01466), EC 4.2.3.1
   H2O + O-Phospho-L-homoserine => Phosphate + L-Threonine (Thr-L)  (cytosol)
   Genes: PF1639 or PF1180

67. 2-Deoxyadenosine 5-diphosphate:oxidized-thioredoxin 2-oxidoreductase (R02017), EC 1.17.4.1
   ADP + Reduced thioredoxin => H2O + dADP + Oxidized thioredoxin  (cytosol)
   Genes: PF0440

68. 2-Deoxyuridine 5-diphosphate:oxidized-thioredoxin 2-oxidoreductase (R02018), EC 1.17.4.1
   UDP + Reduced thioredoxin => H2O + Oxidized thioredoxin + dUDP  (cytosol)
   Genes: PF0440

69. 2-Deoxyguanosine 5-diphosphate:oxidized-thioredoxin 2-oxidoreductase (R02019), EC 1.17.4.1
   GDP + Reduced thioredoxin => H2O + Oxidized thioredoxin + dGDP  (cytosol)
   Genes: PF0440

70. 2-Deoxycytidine diphosphate:oxidized-thioredoxin 2-oxidoreductase (R02024), EC 1.17.4.1
   CDP + Reduced thioredoxin => H2O + Oxidized thioredoxin + dCDP  (cytosol)
   Genes: PF0440

71. ADP-glucose:1,4-alpha-D-glucan 4-alpha-D-glucosyltransferase (R02421_zws), EC 2.4.1.21, 2.4.1.242
   H2O + 4 ADP-glucose => 4 ADP + Amylose(n=4)  (cytosol)
   Genes: PF2044
   Note: "amylose here n=4"

72. Methylmalonyl-CoA epimerase (R02765), EC 5.1.99.1
   (R)-Methylmalonyl-CoA (RMmCoA) <=> (S)-Methylmalonyl-CoA (SMmCoA)  (cytosol)
   Genes: PF1948

73. 4-nitrophenyl phosphate phosphohydrolase (R03024), EC 3.1.3.1, 3.1.3.2, 3.1.3.41
   H2O + 4-Nitrophenyl phosphate <=> Phosphate + 4-Nitrophenol  (cytosol)
   Genes: PF0432

74. 2-amino-4-hydroxy-6-hydroxymethyl-7,8-dihydropteridine:4-aminobenzoate 2-amino-4-hydroxydihydropteridine-6-methenyltransferase (R03066), EC 2.5.1.15
   4-Aminobenzoate (4ABZ) + 6-Hydroxymethyl-7,8-dihydropterin (6-HMD) => H2O + 7,8-Dihydropteroate (DHP)  (cytosol)
   Genes: PF1296

75. 2-amino-4-hydroxy-6-hydroxymethyl-7,8-dihydropteridine-diphosphate:4-aminobenzoate 2-amino-4-hydroxydihydropteridine-6-methenyltransferase (R03067), EC 2.5.1.15
   4-Aminobenzoate (4ABZ) + 6-Hydroxymethyl-7,8-dihydropterin diphosphate (6-HMDP) => Diphosphate + 7,8-Dihydropteroate (DHP)  (cytosol)
   Genes: PF1296

76. 5-Amino-2-oxopentanoate:2-oxoglutarate aminotransferase (R03243), EC 2.6.1.9
   2-Oxoglutarate (Akg) + L-Histidinol phosphate <=> L-Glutamic acid (Glu-L) + 3-(Imidazol-4-yl)-2-oxopropyl phosphate  (cytosol)
   Genes: PF0293 or PF1665

77. Glu-tRNA(Gln):L-glutamine amido-ligase(ADP-forming) (R03905), EC 6.3.5.7
   ADP + Phosphate + L-Glutamic acid (Glu-L) + Glutaminyl-tRNA <=> H2O + ATP + L-Glutamine (Gln-L) + L-glutaminyl-tRNA(gln)  (cytosol)
   Genes: PF1462 and PF1461

78. alpha-D-Hexose 1-phosphate 1,6-phosphomutase (R03319), EC 5.4.2.2
   alpha-D-Hexose 1-phosphate <=> alpha-D-Hexose 6-phosphate  (cytosol)
   Genes: PF0588

79. L-Asparagine:tRNA(Asn) ligase (AMP-forming) (R03648), EC 6.1.1.22
   ATP + L-Asparagine (Asn-L) + tRNA(Asn) <=> Diphosphate + AMP + L-Asparaginyl-tRNA(Asn)  (cytosol)
   Genes: PF0155

80. L-Tryptophan -tRNA(Trp) ligase (AMP-forming) (R03664), EC 6.1.1.2
   ATP + L-Tryptophan (Trp-L) + tRNA(Trp) <=> Diphosphate + AMP + L-Tryptophanyl-tRNA(Trp)  (cytosol)
   Genes: PF0241

81. S-Adenosyl-L-methionine:protein-L-isoaspartate O-methyltransferase (R04190), EC 2.1.1.77
   S-Adenosyl-L-methionine (SAM) + Protein L-isoaspartate <=> S-Adenosyl-L-homocysteine + Protein L-isoaspartate methyl ester  (cytosol)
   Genes: PF1922

82. S-adenosyl-L-methionine:[protein]-L-glutamine (N5-glutamine)-methyltransferase (R10806), EC 2.1.1.297, 2.1.1.298
   S-Adenosyl-L-methionine (SAM) + Protein glutamine <=> S-Adenosyl-L-homocysteine + Protein N5-methyl-L-glutamine  (cytosol)
   Genes: PF1673

83. 10-Formyltetrahydrofolate:5-phosphoribosylglycinamide formyltransferase (R04325), EC 2.1.2.2
   10-Formyltetrahydrofolate + N1-(5-Phospho-D-ribosyl)glycinamide (GAR) => 5,6,7,8-Tetrahydrofolate (THF) + N2-Formyl-N1-(5-phospho-D-ribosyl)glycinamide (FGAR)  (cytosol)
   Genes: PF0430

84. GTP:adenosylcobinamide-phosphate guanylyltransferase (R05222), EC 2.7.7.62
   GTP + Adenosyl cobinamide phosphate <=> Diphosphate + Adenosine-GDP-cobinamide  (cytosol)
   Genes: PF0300

85. Soluble hydrogenase I (SHI) (R07181), EC 1.12.1.3, 1.12.1.5
   NADP + Hydrogen => NADPH + Proton (H+)  (cytosol)
   Genes: PF0891 and PF0892 and PF0893 and PF0894
   Evidence: PMID 26543406, 22557999, 28295726
   Note: "SHI and SHII utilize NADP(H) and NAD(H) as electron carriers, respectively, and while their functions have not been established, it is assumed that they can recycle some of the H2 produced by MBH under the appropriate growth conditions (pmid:26543406). So make SHI and SHII as bi-directional reaction."

86. Cystein kinase (CysK) (R07274)
   Hydrogen sulfide + O-Phospho-L-serine (Pser) => Phosphate + L-Cysteine (Cys-L)  (cytosol)
   Genes: PF1858
   Evidence: PMID 27857065

87. ADP-glucose:D-glucose 1-alpha-D-glucosyltransferase, Trehalose synthase (TreT) (R08946), EC 2.4.1.245
   D-Glucose + ADP-glucose => ADP + alpha,alpha-Trehalose  (cytosol)
   Genes: PF1742
   Evidence: PMID 15364950, 15737605

88. ATP:3-dephospho-CoA 5-triphospho-alpha-D-ribosyltransferase (R09675), EC 2.4.2.52
   ATP + Dephospho-CoA <=> Adenine + 2'-(5-Triphosphoribosyl)-3'-dephospho-CoA  (cytosol)
   Genes: PF1721

89. 6-carboxy-5,6,7,8-tetrahydropterin ammonia-lyase (R10002), EC 4.3.99.3
   6-Carboxy-5,6,7,8-tetrahydropterin <=> Ammonia + 7-Carboxy-7-carbaguanine  (cytosol)
   Genes: PF1277

90. 7-carboxy-7-carbaguanine:ammonia ligase (ADP-forming) (R09978), EC 6.3.4.20
   ATP + Ammonia + 7-Carboxy-7-carbaguanine <=> H2O + ADP + Phosphate + 7-Cyano-7-carbaguanine  (cytosol)
   Genes: PF0048

91. (7,8-dihydropterin-6-yl)methyl diphosphate:4-(beta-D-ribofuranosyl)aniline 5-phosphate 6-hydroxymethyl-7,8-dihydropterintransferase (R10339), EC 2.5.1.105
   6-Hydroxymethyl-7,8-dihydropterin diphosphate (6-HMDP) + 4-(B-D-ribofuranosyl)aminobenzene 5'-phosphate <=> Diphosphate + N-[(7,8-Dihydropterin-6-yl)methyl]-4-(beta-D-ribofuranosyl)aniline 5'-phosphate  (cytosol)
   Genes: PF2022

92. S-adenosyl-L-methionine:L-histidine-[translation elongation factor 2] 2-[(3S)-3-amino-3-carboxypropyl]transferase (R10455), EC 2.5.1.108
   S-Adenosyl-L-methionine (SAM) + L-Histidine-[translation elongation factor 2] <=> 5-Methylthioadenosine + 2-(3-Carboxy-3-aminopropyl)-L-histidine  (cytosol)
   Genes: PF1063

93. dimethylallyl-phosphate:FMNH2 prenyltransferase (R11225), EC 2.5.1.129
   Reduced FMN (FMNH2) + Dimethylallyl phosphate <=> Phosphate + Prenylated FMNH2  (cytosol)
   Genes: PF0865

94. UDP-D-glucose:D-glucose 1-alpha-D-glucosyltransferase, Trehalose synthase (TreT) (R11306), EC 2.4.1.245
   UDPglucose + D-Glucose => UDP + alpha,alpha-Trehalose  (cytosol)
   Genes: PF1742
   Evidence: PMID 15364950, 15737605

95. Indole-3-acetate diffusion (TP_C00954)
   Indole-3-acetate [cytosol] => Indole-3-acetate [extracellular space]
   Evidence: PMID 24423883

96. Non-enzymatic 2-Propanol diffusion (TP_C01845)
   2-Propanol [cytosol] <=> 2-Propanol [extracellular space]
   Note: "2-Propanol is a predicted off product based on the presence of production pathway."

97. Isobutyrate/2-Methylpropanoate diffusion (TP_C02632)
   2-Methylpropanoate [cytosol] => 2-Methylpropanoate [extracellular space]
   Evidence: PMID 24423883

98. 2,3-Butanediol diffusion (TP_C03044)
   2,3-Butanediol [cytosol] => 2,3-Butanediol [extracellular space]
   Evidence: PMID 16463078, 16391048

99. Phenylacetic acid diffusion (TP_C07086)
   Phenylacetic acid [cytosol] => Phenylacetic acid [extracellular space]
   Evidence: PMID 24423883

100. Non-enzymatic CO2 transporter (TP_CO2)
   CO2 [cytosol] <=> CO2 [extracellular space]
   Note: "based on the experimental measurement, CO2 is one of the potential products during the fermentation."

101. Non-enzymatic ethanol transporter (TP_ETOH)
   Ethanol [cytosol] => Ethanol [extracellular space]
   Note: "based on the experimental measurement, ethanol is one of the potential products during the fermentation."

102. Non-enzymatic H2 transporter (TP_H2)
   Hydrogen [cytosol] <=> Hydrogen [extracellular space]
   Evidence: PMID 21965560, 22557999
   Note: "based on the experimental measurement"

103. Non-enzymatic H2O transporter (TP_H2O)
   H2O [cytosol] <=> H2O [extracellular space]

104. Non-enzymatic H2S transporter (TP_H2S)
   Hydrogen sulfide [cytosol] <=> Hydrogen sulfide [extracellular space]
   Evidence: PMID 21965560, 22557999
   Note: "based on the experimental measurement"

105. Non-enzymatic NH3 transporter (TP_NH3)
   Ammonia [cytosol] <=> Ammonia [extracellular space]

106. Non-enzymatic NH4 transporter (TP_NH4)
   Ammonium [cytosol] <=> Ammonium [extracellular space]

107. acetoin diffusion (TP_acetoin)
   Acetoin [cytosol] => Acetoin [extracellular space]
   Evidence: PMID 26721637

108. Non-enzymatic Isoamyl Alcohol diffusion (TP_iaa)
   Isoamyl alcohol [cytosol] <=> Isoamyl alcohol [extracellular space]
   Note: "based on the experimental measurement, iaa is one of the potential products of Pfu."

109. succinate diffusion (TP_suc)
   Succinate [cytosol] => Succinate [extracellular space]
   Note: "Added succinate diffusion reaction because WT Pfu model is able to produce succinate via forward TCA cycle."

110. 1X salt solution, Adams 2001 (salt_convert)
   Salt solution => 180.99 H2O + 14.2002 Sulfate + 0.952286 Calcium + 4.42648 potassium + 27.4809 Magnesium + 516.667 Chloride + 479.101 Sodium + 4.67364 Ammonium  (extracellular space)

111. 1X trace minerals formulation, Adams 2001 (trace_mineral_convert)
   Trace minerals solution => 0.004388 H2O + 0.000367 Zinc + 0.000252 Sulfate + 0.000176 Copper + 0.00021 Cobalt ion + 0.000252 potassium + 0.039422 Chloride + 0.000255 Ammonium + 0.000255 Molybdate + 0.000809 Boric acid + 0.01233 Ferric ion, (Fe3+) + 0.00021 Nickel(2+) + 0.000253 Manganese (2+)  (extracellular space)
   Note: "Aluminum is missing because it is not in the model"

112. 1X vitamin solution, Lipscomb 2011 (vitamin_convert)
   Vitamin solution => 8.2e-05 Biotin + 0.000409 Nicotinamide + 0.000133 Riboflavin + 0.000296 Pyridoxine + 0.000188 Thiamine + 4.5e-05 Folate + 0.000365 4-Aminobenzoate (4ABZ) + 0.000228 Pantothenate + 3.7e-05 Vitamin B12 + 0.000242 (R)-Lipoate  (extracellular space)

113. 1g/L yeast extract formulation (Difco) (yeast_extract_convert)
   Yeast extract => 0.275524 Phosphate + 0.462179 L-Glutamic acid (Glu-L) + 0.17318 L-Glycine (Gly-L) + 0.538762 L-Alanine (Ala-L) + 0.150492 L-Lysine (lys-L) + 0.127721 L-Aspartic acid (Asp-L) + 0.103998 Sulfate + 0.086107 L-Arginine (Arg-L) + 0.020528 L-Glutamine (Gln-L) + 0.152247 L-Serine (Ser-L) + 0.046913 L-Methionine (Met-L) + 0.004766 Calcium + 0.024483 L-Tryptophan (Trp-L) + 0.127127 L-Phenylalanine (Phe-L) + 0.027596 L-Tyrosine (Tyr-L) + 0.016507 L-Cysteine (Cys-L) + 0.213459 L-Leucine (Leu-L) + 0.038671 L-Histidine (His-L) + 0.078172 L-Proline (Pro-L) + 0.090828 L-Asparagine (Asn-L) + 0.204872 L-Valine (Val-L) + 0.109134 L-Threonine (Thr-L) + 1.51516 potassium + 0.022958 Magnesium + 0.137223 L-Isoleucine (Ile-L) + 0.036668 Chloride + 0.054111 Sodium + 0.001037 Ferrous ion (2+)  (extracellular space)